# Nucleotide metabolism - Nitrosopumilus piranensis
KEGG pathway nid01232
Organism: Nitrosopumilus piranensis (Prokaryotes > Archaea > Nitrososphaerota > Nitrosopumilus)
Genes are placed on KEGG's reference pathway by orthology. The organism may not use every step.
Only part of this genome's gene assignments is listed here.
Class: Pathway map

[Pyrimidine ribonucleotide biosynthesis, UMP => UDP/UTP,CDP/CTP (module M00052, complete in this genome)]
(1) UMP <=> UDP. ATP + UMP <=> ADP + UDP (R00158, EC 2.7.4.22). Catalysed by uridylate kinase: pyrH (NPIRD3C_0334).
(2) UDP <=> UTP. ATP + UDP <=> ADP + UTP (R00156, EC 2.7.4.6). Catalysed by nucleoside-diphosphate kinase: ndk (NPIRD3C_0619).
(3) UTP => CTP. ATP + UTP + Ammonia <=> ADP + Orthophosphate + CTP (R00571, EC 6.3.4.2). Catalysed by CTP synthase: pyrG (NPIRD3C_1259). Alternatively: ATP + UTP + L-Glutamine + H2O <=> ADP + Orthophosphate + CTP + L-Glutamate (R00573, EC 6.3.4.2). Catalysed by CTP synthase: pyrG.
(4) CTP <=> CDP. ATP + CDP <=> ADP + CTP (R00570, EC 2.7.4.6). Catalysed by nucleoside-diphosphate kinase: ndk.

[Adenine ribonucleotide biosynthesis, IMP => ADP,ATP (module M00049, complete in this genome)]
(1) IMP => N6-(1,2-Dicarboxyethyl)-AMP. GTP + IMP + L-Aspartate <=> GDP + Orthophosphate + N6-(1,2-Dicarboxyethyl)-AMP (R01135, EC 6.3.4.4). Catalysed by adenylosuccinate synthase: purA (NPIRD3C_2081).
(2) N6-(1,2-Dicarboxyethyl)-AMP => AMP. N6-(1,2-Dicarboxyethyl)-AMP <=> Fumarate + AMP (R01083, EC 4.3.2.2). Catalysed by adenylosuccinate lyase: purB (NPIRD3C_2116).
(3) AMP <=> ADP. ATP + AMP <=> 2 ADP (R00127, EC 2.7.4.3). Catalysed by adenylate kinase: adkA (NPIRD3C_1963); adenylate kinase: NPIRD3C_0008.
(4) ADP <=> ATP. ATP + NDP <=> ADP + Nucleoside triphosphate (R00331, EC 2.7.4.6). Catalysed by nucleoside-diphosphate kinase: ndk.

[Deoxyribonucleotide biosynthesis, ADP/GDP/CDP/UDP => dATP/dGTP/dCTP/dUTP (module M00053, partly present)]
(1) ADP => dADP. dADP + Thioredoxin disulfide + H2O <=> Thioredoxin + ADP (R02017, EC 1.17.4.1). Catalysed by ribonucleoside-diphosphate reductase alpha chain: NPIRD3C_0425.
(2) dADP <=> dATP. ATP + dADP <=> ADP + dATP (R01137, EC 2.7.4.6). Catalysed by nucleoside-diphosphate kinase: ndk.
(3) New starting compound: GDP => dGDP. dGDP + Thioredoxin disulfide + H2O <=> GDP + Thioredoxin (R02019, EC 1.17.4.1). Catalysed by ribonucleoside-diphosphate reductase alpha chain: NPIRD3C_0425.
(4) dGDP <=> dGTP. ATP + dGDP <=> ADP + dGTP (R01857, EC 2.7.4.6). Catalysed by nucleoside-diphosphate kinase: ndk.
(5) New starting compound: CDP => dCDP. dCDP + Thioredoxin disulfide + H2O <=> Thioredoxin + CDP (R02024, EC 1.17.4.1). Catalysed by ribonucleoside-diphosphate reductase alpha chain: NPIRD3C_0425.
(6) dCDP <=> dCTP. ATP + dCDP <=> ADP + dCTP (R02326, EC 2.7.4.6). Catalysed by nucleoside-diphosphate kinase: ndk.
(7) New starting compound: UDP <=> dUDP. dUDP + Thioredoxin disulfide + H2O <=> Thioredoxin + UDP (R02018, EC 1.17.4.1). Catalysed by ribonucleoside-diphosphate reductase alpha chain: NPIRD3C_0425.
(8) dUDP <=> dUTP. ATP + dUDP <=> ADP + dUTP (R02331, EC 2.7.4.6). Catalysed by nucleoside-diphosphate kinase: ndk.

[Guanine ribonucleotide biosynthesis, IMP => GDP,GTP (module M00050, partly present)]
(1) IMP => Xanthosine 5'-phosphate. IMP + NAD+ + H2O <=> Xanthosine 5'-phosphate + NADH + H+ (R01130, EC 1.1.1.205). Catalysed by IMP dehydrogenase: guaB (NPIRD3C_0486).
(2) Xanthosine 5'-phosphate => GMP. ATP + Xanthosine 5'-phosphate + Ammonia <=> AMP + Diphosphate + GMP (R01230, EC 6.3.5.2). Catalysed by GMP synthase (glutamine-hydrolysing): NPIRD3C_0153, guaA (NPIRD3C_0482). Alternatively: ATP + Xanthosine 5'-phosphate + L-Glutamine + H2O <=> AMP + Diphosphate + GMP + L-Glutamate (R01231, EC 6.3.5.2). Catalysed by GMP synthase (glutamine-hydrolysing): NPIRD3C_0153, guaA.
(3) GMP <=> GDP. Reaction R00332.
(4) GDP <=> GTP. ATP + GDP <=> ADP + GTP (R00330, EC 2.7.4.6). Catalysed by nucleoside-diphosphate kinase: ndk.

[Further reactions]
* dTMP => dTDP. ATP + dTMP <=> ADP + dTDP (R02094, EC 2.7.4.9). Catalysed by dTMP kinase: tmk (NPIRD3C_0332).
* dTDP <=> dTTP. ATP + dTDP <=> ADP + dTTP (R02093, EC 2.7.4.6). Catalysed by nucleoside-diphosphate kinase: ndk.
* Adenine <=> AMP. AMP + Diphosphate <=> Adenine + 5-Phospho-alpha-D-ribose 1-diphosphate (R00190, EC 2.4.2.7). Catalysed by adenine phosphoribosyltransferase: apt (NPIRD3C_2061).
* Adenine => Hypoxanthine. Adenine + H2O <=> Hypoxanthine + Ammonia (R01244, EC 3.5.4.2). Catalysed by adenine deaminase: ade (NPIRD3C_0477).
* CMP <=> CDP. ATP + CMP <=> ADP + CDP (R00512, EC 2.7.4.25). Catalysed by CMP/dCMP kinase: cmk (NPIRD3C_1961).
* dCMP => dUMP. dCMP + H2O <=> dUMP + Ammonia (R01663, EC 3.5.4.12). Catalysed by dCMP deaminase: NPIRD3C_1226.
* dUMP => dUDP. ATP + dUMP <=> ADP + dUDP (R02098, EC 2.7.4.9). Catalysed by dTMP kinase: tmk.
* dCMP <=> dCDP. ATP + dCMP <=> ADP + dCDP (R01665, EC 2.7.4.25). Catalysed by CMP/dCMP kinase: cmk.
* ATP => dATP. ATP + Formate <=> dATP + CO2 + H2O (R11634, EC 1.1.98.6). Catalysed by ribonucleoside-triphosphate reductase (formate): NPIRD3C_0424.
* GTP => dGTP. GTP + Formate <=> dGTP + CO2 + H2O (R11633, EC 1.1.98.6). Catalysed by ribonucleoside-triphosphate reductase (formate): NPIRD3C_0424.
* UTP => dUTP. UTP + Formate <=> dUTP + CO2 + H2O (R11635, EC 1.1.98.6). Catalysed by ribonucleoside-triphosphate reductase (formate): NPIRD3C_0424.
* CTP => dCTP. CTP + Formate <=> dCTP + CO2 + H2O (R11636, EC 1.1.98.6). Catalysed by ribonucleoside-triphosphate reductase (formate): NPIRD3C_0424.
* XTP => Xanthosine 5'-phosphate. XTP + H2O <=> Xanthosine 5'-phosphate + Diphosphate (R02720, EC 3.6.1.66). Catalysed by XTP/dITP diphosphohydrolase: NPIRD3C_0003.
* dIDP <=> dITP. ATP + dIDP <=> ADP + dITP (R03530, EC 2.7.4.6). Catalysed by nucleoside-diphosphate kinase: ndk.
* dITP => 2'-Deoxyinosine 5'-phosphate. dITP + H2O <=> 2'-Deoxyinosine 5'-phosphate + Diphosphate (R03531, EC 3.6.1.66). Catalysed by XTP/dITP diphosphohydrolase: NPIRD3C_0003.
* IDP <=> ITP. ATP + IDP <=> ADP + ITP (R00722, EC 2.7.4.6). Catalysed by nucleoside-diphosphate kinase: ndk.
* dAMP <=> dADP. ATP + dAMP <=> ADP + dADP (R01547, EC 2.7.4.3). Catalysed by adenylate kinase: adkA; adenylate kinase: NPIRD3C_0008.

[Modules complete in this genome]
* Adenine ribonucleotide biosynthesis, IMP => ADP,ATP (M00049)
* Pyrimidine ribonucleotide biosynthesis, UMP => UDP/UTP,CDP/CTP (M00052)
